Nitrogen metabolism in Mycobacterium tuberculosis H37Rv
Subsystem of Mycobacterium tuberculosis H37Rv SEED model (ModelSEED/ProjectNotebooks), a genome-scale metabolic model of Mycobacterium tuberculosis H37Rv. It holds 3 reactions and 5 genes.
The model file names no subsystems; reactions are grouped by the subsystem or pathway that their identifiers have in BiGG, VMH, KEGG or MetaCyc, so a group may be only a fragment of its pathway.

- 3 NADH + 5 H+ + Nitrite → 2 H2O + 3 NAD + NH3 in the cytosol. ammonium-hydroxide:NADP+ oxidoreductase (EC 1.7.1.4), encoded by (peg.2393 and peg.252 and peg.253) or (peg.2393 and peg.252 and peg.253).
- 3 NADPH + 5 H+ + Nitrite → 2 H2O + 3 NADP + NH3 in the cytosol. ammonium-hydroxide:NAD(P)+ oxidoreductase (EC 1.7.1.4), encoded by peg.2393 and peg.252 and peg.253.
- H+ + H2CO3 ⇌ H2O + CO2 in the cytosol. Carbonic acid hydro-lyase (EC 4.2.1.1), encoded by (peg.3591) or (peg.3276) or (peg.3591) or (peg.3276).

Genes: peg.2393, peg.252, peg.253, peg.3591, peg.3276